Burkholderia.gladioli_17_model (LanCong07/maize): Murein Biosynthesis
Organism: Burkholderia gladioli
5 reactions and 1 gene.
The model file names no subsystems; reactions are grouped by the subsystem or pathway that their identifiers have in BiGG, VMH, KEGG or MetaCyc, so a group may be only a fragment of its pathway.

1. Murein polymerizing transglycosylase
   2 Undecaprenyl-diphospho-N-acetylmuramoyl-(N-acetylglucosamine)-L-ala-D-glu-meso-2,6-diaminopimeloyl-D-ala-D-ala [cytosol] => 2 H+ [cytosol] + Two linked disacharide pentapeptide murein units (uncrosslinked, middle of chain) [periplasm] + 2 Undecaprenyl diphosphate [cytosol]
   Genes: bin2_SPAdes_re_assembly_contigs_fa_64

2. Murein crosslinking transpeptidase 1A:(A2pm->D-ala) (periplasm)
   Two linked disacharide pentapeptide murein units (uncrosslinked, middle of chain) => D-Alanine + Two disacharide linked murein units, pentapeptide crosslinked tetrapeptide (A2pm->D-ala) (middle of chain)  (periplasm)
   Genes: bin2_SPAdes_re_assembly_contigs_fa_64

3. Murein L,D-carboxypeptidase (murein5px4p) (periplasm), EC 3.4.17.13
   H2O + Two disacharide linked murein units, pentapeptide crosslinked tetrapeptide (A2pm->D-ala) (middle of chain) => D-Alanyl-D-alanine + Two disacharide linked murein units, tripeptide crosslinked tetrapeptide (A2pm->D-ala) (middle of chain)  (periplasm)

4. Murein crosslinking transpeptidase 1B:(A2pm->A2pm) (periplasm)
   Two linked disacharide pentapeptide murein units (uncrosslinked, middle of chain) => D-Alanyl-D-alanine + Two disacharide linked murein units, pentapeptide corsslinked tripeptide (A2pm->A2pm) (middle of chain)  (periplasm)
   Genes: bin2_SPAdes_re_assembly_contigs_fa_64

5. Murein L,D-carboxypeptidase (murein5px3p) (periplasm), EC 3.4.17.13
   H2O + Two disacharide linked murein units, pentapeptide corsslinked tripeptide (A2pm->A2pm) (middle of chain) => D-Alanyl-D-alanine + Two disacharide linked murein units, tripeptide crosslinked tripeptide (A2pm->A2pm) (middle of chain)  (periplasm)